Citrobacter_youngae_Metacyc (JunGeng/Microbiota-D3): ketogluconate metabolism
Organism: Citrobacter youngae
4 reactions and 3 genes.

- 2,5-didehydro-D-gluconate + NADPH + H+ -> 2-keto-L-gulonate + NADP+ in the system. 2,5-didehydrogluconate reductase (2-keto-L-gulonate forming);2,5-diketo-D-gluconate reductase (EC 1.1.1.346), encoded by dkgA [WP_048213230.1] or WP_124020673.1. PMID 3597405, 10427017, 9618487.
- 2-keto-L-gulonate + NADPH + H+ -> L-idonate + NADP+ in the system. 2-keto-L-gulonate reductase, encoded by ghrB [WP_048213662.1]. PMID 10427017.
- 2-keto-D-gluconate + NADPH + H+ -> D-gluconate + NADP+ in the system. 2-keto-D-gluconate reductase (EC 1.1.1.215), encoded by ghrB [WP_048213662.1].
- 2,5-didehydro-D-gluconate + NADPH + H+ -> 5-dehydro-D-gluconate + NADP+ in the system. 2,5-diketo-D-gluconate reductase, encoded by ghrB [WP_048213662.1].

Genes: ghrB, dkgA, WP_124020673.1